One subsystem of NP_bin_45_pep (JianfengLiu1/Biohydrogen_GEMs_iMeta), a genome-scale metabolic model of an organism or community that the file does not name: 35 reactions and 2 genes.
The model file names no subsystems; reactions are grouped by the subsystem or pathway that their identifiers have in BiGG, VMH, KEGG or MetaCyc, so a group may be only a fragment of its pathway.

- Flavin adenine dinucleotide oxidized + Octanoyl-CoA (n-C8:0CoA) <=> Flavin adenine dinucleotide reduced + Trans-Oct-2-enoyl-CoA in the cytosol. Acyl-CoA dehydrogenase (octanoyl-CoA) (EC 1.3.3.6, 1.3.8.7, 1.3.8.8, 1.3.99.-, 1.3.99.3), no gene assigned.
- (S)-3-Hydroxyoctanoyl-CoA <=> H2O + Trans-Oct-2-enoyl-CoA in the cytosol. 3-hydroxyacyl-CoA dehydratase (3-hydroxyoctanoyl-CoA) (EC 4.2.1.17, 4.2.1.74), encoded by NP_bin_45_GM001681.
- Tetradecenoyl-CoA (n-C14:1CoA) <=> Trans-Tetradec-2-enoyl-CoA in the cytosol. 3-cis-2-trans-enoyl-CoA isomerase (EC 5.3.3.8), no gene assigned.
- (S)-3-Hydroxytetradecanoyl-CoA <=> H2O + Trans-Tetradec-2-enoyl-CoA in the cytosol. 3-hydroxyacyl-CoA dehydratase (3-hydroxytetradecanoyl-CoA) (EC 4.2.1.17, 4.2.1.74), encoded by NP_bin_45_GM001681.
- Hexadecenoyl-CoA (n-C16:1CoA) <=> Trans-Hexadec-2-enoyl-CoA in the cytosol. 3-cis-2-trans-enoyl-CoA isomerase (EC 5.3.3.8), no gene assigned.
- (S)-3-Hydroxyhexadecanoyl-CoA <=> H2O + Trans-Hexadec-2-enoyl-CoA in the cytosol. 3-hydroxyacyl-CoA dehydratase (3-hydroxyhexadecanoyl-CoA) (EC 4.2.1.17, 4.2.1.74), encoded by NP_bin_45_GM001681.
- 2 Acetyl-CoA <=> Acetoacetyl-CoA + Coenzyme A in the cytosol. Acetyl-CoA C-acetyltransferase (EC 2.3.1.9), encoded by NP_bin_45_GM001381.
- Acetoacetyl-CoA + H+ + Nicotinamide adenine dinucleotide - reduced <=> (S)-3-Hydroxybutanoyl-CoA + Nicotinamide adenine dinucleotide in the cytosol. 3-hydroxyacyl-CoA dehydrogenase (acetoacetyl-CoA) (EC 1.1.1.35), encoded by NP_bin_45_GM001681.
- (S)-3-Hydroxybutanoyl-CoA <=> Crotonoyl-CoA + H2O in the cytosol. 3-hydroxyacyl-CoA dehydratase (3-hydroxybutanoyl-CoA) (EC 4.2.1.150, 4.2.1.17, 4.2.1.55), encoded by NP_bin_45_GM001681.
- (S)-3-Hydroxybutanoyl-CoA + Nicotinamide adenine dinucleotide => Acetoacetyl-CoA + H+ + Nicotinamide adenine dinucleotide - reduced in the cytosol. 3-hydroxyacyl-CoA dehydrogenase (acetoacetyl-CoA) (EC 1.1.1.35), encoded by NP_bin_45_GM001681.
- Acetyl-CoA + Butanoyl-CoA <=> 3-Oxohexanoyl-CoA + Coenzyme A in the cytosol. Acetyl-CoA C-acyltransferase (butanoyl-CoA) (r) (EC 2.3.1.16, 2.3.1.9), encoded by NP_bin_45_GM001381.
- 3-Oxohexanoyl-CoA + H+ + Nicotinamide adenine dinucleotide - reduced <=> (S)-3-Hydroxyhexanoyl-CoA + Nicotinamide adenine dinucleotide in the cytosol. 3-hydroxyacyl-CoA dehydrogenase (3-oxohexanoyl-CoA) (EC 1.1.1.211, 1.1.1.35), encoded by NP_bin_45_GM001681.
- (S)-3-Hydroxyhexanoyl-CoA + Nicotinamide adenine dinucleotide => 3-Oxohexanoyl-CoA + H+ + Nicotinamide adenine dinucleotide - reduced in the cytosol. 3-hydroxyacyl-CoA dehydrogenase (3-oxohexanoyl-CoA) (EC 1.1.1.211, 1.1.1.35), encoded by NP_bin_45_GM001681.
- Acetyl-CoA + Hexanoyl-CoA (n-C6:0CoA) <=> 3-Oxooctanoyl-CoA + Coenzyme A in the cytosol. Acetyl-CoA C-acyltransferase (hexanoyl-CoA) (r) (EC 2.3.1.9), encoded by NP_bin_45_GM001381.
- 3-Oxooctanoyl-CoA + H+ + Nicotinamide adenine dinucleotide - reduced <=> (S)-3-Hydroxyoctanoyl-CoA + Nicotinamide adenine dinucleotide in the cytosol. 3-hydroxyacyl-CoA dehydrogenase (3-oxooctanoyl-CoA) (EC 1.1.1.211, 1.1.1.35), encoded by NP_bin_45_GM001681.
- (S)-3-Hydroxyoctanoyl-CoA + Nicotinamide adenine dinucleotide => 3-Oxooctanoyl-CoA + H+ + Nicotinamide adenine dinucleotide - reduced in the cytosol. 3-hydroxyacyl-CoA dehydrogenase (3-oxooctanoyl-CoA) (EC 1.1.1.211, 1.1.1.35), encoded by NP_bin_45_GM001681.
- Acetyl-CoA + Octanoyl-CoA (n-C8:0CoA) <=> 3-Oxodecanoyl-CoA + Coenzyme A in the cytosol. Acetyl-CoA C-acyltransferase (octanoyl-CoA) (r) (EC 2.3.1.16, 2.3.1.9), encoded by NP_bin_45_GM001381.
- 3-Oxodecanoyl-CoA + H+ + Nicotinamide adenine dinucleotide - reduced <=> (S)-3-Hydroxydecanoyl-CoA + Nicotinamide adenine dinucleotide in the cytosol. 3-hydroxyacyl-CoA dehydrogenase (3-oxodecanoyl-CoA) (EC 1.1.1.211, 1.1.1.35), encoded by NP_bin_45_GM001681.
- (S)-3-Hydroxydecanoyl-CoA <=> Trans-Dec-2-enoyl-CoA + H2O in the cytosol. 3-hydroxyacyl-CoA dehydratase (3-hydroxydecanoyl-CoA) (EC 4.2.1.17, 4.2.1.74), encoded by NP_bin_45_GM001681.
- (S)-3-Hydroxydecanoyl-CoA + Nicotinamide adenine dinucleotide => 3-Oxodecanoyl-CoA + H+ + Nicotinamide adenine dinucleotide - reduced in the cytosol. 3-hydroxyacyl-CoA dehydrogenase (3-oxodecanoyl-CoA) (EC 1.1.1.211, 1.1.1.35), encoded by NP_bin_45_GM001681.
- Acetyl-CoA + Decanoyl-CoA (n-C10:0CoA) <=> 3-Oxododecanoyl-CoA + Coenzyme A in the cytosol. Acetyl-CoA C-acyltransferase (decanoyl-CoA) (r) (EC 2.3.1.9), encoded by NP_bin_45_GM001381.
- 3-Oxododecanoyl-CoA + H+ + Nicotinamide adenine dinucleotide - reduced <=> (S)-3-Hydroxydodecanoyl-CoA + Nicotinamide adenine dinucleotide in the cytosol. 3-hydroxyacyl-CoA dehydrogenase (3-oxododecanoyl-CoA) (EC 1.1.1.211, 1.1.1.35), encoded by NP_bin_45_GM001681.
- (S)-3-Hydroxydodecanoyl-CoA <=> Trans-Dodec-2-enoyl-CoA + H2O in the cytosol. 3-hydroxyacyl-CoA dehydratase (3-hydroxydodecanoyl-CoA) (EC 4.2.1.17, 4.2.1.74), encoded by NP_bin_45_GM001681.
- (S)-3-Hydroxydodecanoyl-CoA + Nicotinamide adenine dinucleotide => 3-Oxododecanoyl-CoA + H+ + Nicotinamide adenine dinucleotide - reduced in the cytosol. 3-hydroxyacyl-CoA dehydrogenase (3-oxododecanoyl-CoA) (EC 1.1.1.211, 1.1.1.35), encoded by NP_bin_45_GM001681.
- Acetyl-CoA + Dodecanoyl-CoA (n-C12:0CoA) <=> 3-Oxotetradecanoyl-CoA + Coenzyme A in the cytosol. Acetyl-CoA C-acyltransferase (dodecanoyl-CoA) (r) (EC 2.3.1.16, 2.3.1.9), encoded by NP_bin_45_GM001381.
- 3-Oxotetradecanoyl-CoA + H+ + Nicotinamide adenine dinucleotide - reduced <=> (S)-3-Hydroxytetradecanoyl-CoA + Nicotinamide adenine dinucleotide in the cytosol. 3-hydroxyacyl-CoA dehydrogenase (3-oxotetradecanoyl-CoA) (EC 1.1.1.211, 1.1.1.35), encoded by NP_bin_45_GM001681.
- (S)-3-Hydroxytetradecanoyl-CoA + Nicotinamide adenine dinucleotide => 3-Oxotetradecanoyl-CoA + H+ + Nicotinamide adenine dinucleotide - reduced in the cytosol. 3-hydroxyacyl-CoA dehydrogenase (3-oxotetradecanoyl-CoA) (EC 1.1.1.211, 1.1.1.35), encoded by NP_bin_45_GM001681.
- Acetyl-CoA + Tetradecanoyl-CoA (n-C14:0CoA) <=> 3-Oxohexadecanoyl-CoA + Coenzyme A in the cytosol. Acetyl-CoA C-acyltransferase (tetradecanoyl-CoA) (r) (EC 2.3.1.155, 2.3.1.16, 2.3.1.9), encoded by NP_bin_45_GM001381.
- 3-Oxohexadecanoyl-CoA + H+ + Nicotinamide adenine dinucleotide - reduced <=> (S)-3-Hydroxyhexadecanoyl-CoA + Nicotinamide adenine dinucleotide in the cytosol. 3-hydroxyacyl-CoA dehydrogenase (3-oxohexadecanoyl-CoA) (EC 1.1.1.211, 1.1.1.35), encoded by NP_bin_45_GM001681.
- (S)-3-Hydroxyhexadecanoyl-CoA + Nicotinamide adenine dinucleotide => 3-Oxohexadecanoyl-CoA + H+ + Nicotinamide adenine dinucleotide - reduced in the cytosol. 3-hydroxyacyl-CoA dehydrogenase (3-oxohexadecanoyl-CoA) (EC 1.1.1.211, 1.1.1.35), encoded by NP_bin_45_GM001681.
- 3-Oxooctadecanoyl-CoA + Coenzyme A <=> Acetyl-CoA + Palmitoyl-CoA (n-C16:0CoA) in the cytosol. Acetyl-CoA acyltransferase (hexadecanoyl-CoA), (r), encoded by NP_bin_45_GM001381.
- Acetyl-CoA + ATP + Bicarbonate => ADP + H+ + Malonyl CoA + Phosphate in the cytosol. Acetyl-CoA carboxylase (EC 6.4.1.2), no gene assigned.
- (S)-3-Hydroxyoctadecanoyl-CoA <=> H2O + Trans-Octadec-2-enoyl-CoA in the cytosol. 3-hydroxyacyl-CoA dehydratase (3-hydroxyoctadecanoyl-CoA) (EC 4.2.1.134, 4.2.1.17), encoded by NP_bin_45_GM001681.
- 3-Oxooctadecanoyl-CoA + H+ + Nicotinamide adenine dinucleotide - reduced <=> (S)-3-Hydroxyoctadecanoyl-CoA + Nicotinamide adenine dinucleotide in the cytosol. 3-hydroxyacyl-CoA dehydrogenase (3-oxooctadecanoyl-CoA), peroxisomal (EC 1.1.1.35), encoded by NP_bin_45_GM001681.
- (S)-3-Hydroxyoctadecanoyl-CoA + Nicotinamide adenine dinucleotide => 3-Oxooctadecanoyl-CoA + H+ + Nicotinamide adenine dinucleotide - reduced in the cytosol. 3-hydroxyacyl-CoA dehydrogenase (3-oxooctadecanoyl-CoA) (EC 1.1.1.35), encoded by NP_bin_45_GM001681.

Subsystem: Membrane Lipid Metabolism